502393.12 (emmamglass/ProbioticsAndWomensHealth): Phenylalanine metabolism
Organism: Gemelliphila asaccharolytica
13 reactions and 12 genes.
The model file names no subsystems; reactions are grouped by the subsystem or pathway that their identifiers have in BiGG, VMH, KEGG or MetaCyc, so a group may be only a fragment of its pathway.
The model names genes by KEGG entries, such as dex:HWD60_13890. These are probably homologs, not this organism's own genes.

- (3S)-3-Hydroxyadipyl-CoA <=> 5-Carboxy-2-pentenoyl-CoA + H2O in the cytosol. 2,3-Dehydroadipyl-Coa Hydratase (EC 4.2.1.17), encoded by dex:HWD60_13890.
- Hippurate + H2O <=> Benzoate + Glycine in the cytosol. N-Benzoylglycine amidohydrolase (EC 3.5.1.32), encoded by aak:AA2016_6286.
- NADH + Acetate + 2 H+ + Benzoate <=> (E)-Cinnamate + 2 H2O + NAD in the cytosol. rxn01039, no gene assigned.
- Caffeoyl-CoA + S-Adenosyl-L-methionine <=> Feruloyl-CoA + S-Adenosyl-homocysteine + H+ in the cytosol. Caffeoyl-CoA O-methyltransferase (EC 2.1.1.104), encoded by bce:BC4378.
- Phenylpyruvate + L-Glutamate <=> L-Phenylalanine + 2-Oxoglutarate in the cytosol. Phenylalanine Transaminase (EC 2.6.1.1, 2.6.1.5, 2.6.1.57), encoded by gmo:NCTC11323_00845 or mdv:C5Q96_00430.
- L-Phenylalanine => (E)-Cinnamate + NH3 in the cytosol. L-Phenylalanine Ammonia-Lyase (Trans-Cinnamate-Forming) (EC 4.3.1.24, 4.3.1.25, 4.3.1.5), no gene assigned.
- Oxopent-4-enoate + H2O <=> 4-Hydroxy-2-oxovalerate in the cytosol. 2-oxopent-4-enoate hydratase (EC 4.2.1.80), encoded by ebw:BWG_0239.
- 2-Phenylacetamide + H2O + H+ <=> NH3 + PACT in the cytosol. 2-phenylacetamide amidohydrolase (EC 3.5.1.4), encoded by vei:Veis_0353 or whe:EFA59_00370 or lagg:B0E33_10030.
- PACT + ATP + CoA => PPi + AMP + 2 H+ + Phenylacetyl-CoA in the cytosol. Phenylacetate-Coa Ligase (EC 6.2.1.30), encoded by dba:Dbac_1405.
- O2 + Phenylacetyl-CoA + NADPH + H+ => 2-(1,2-Epoxy-1,2-dihydrophenyl)acetyl-CoA + H2O + NADP in the cytosol. Phenylacetyl-Coa:Oxygen Oxidoreductase (1,2-Epoxidizing) (EC 1.14.13.149), encoded by pof:GS400_12190.
- NAD + CoA + Acetaldehyde <=> NADH + Acetyl-CoA + H+ in the cytosol. Acetaldehyde Dehydrogenase (Acetylating) (EC 1.2.1.10), encoded by got:AXE85_01295.
- Acetyl-CoA + Succinyl-CoA <=> 3-Oxoadipyl-CoA + CoA in the cytosol. Succinyl-CoA:acetyl-CoA C-acyltransferase (EC 2.3.1.-, 2.3.1.16, 2.3.1.174), no gene assigned.
- (3S)-3-Hydroxyadipyl-CoA + NAD <=> NADH + H+ + 3-Oxoadipyl-CoA in the cytosol. (S)-3-hydroxyacyl-CoA:NAD+ oxidoreductase (EC 1.1.1.157, 1.1.1.35), no gene assigned.